One subsystem of AGORA2 Staphylococcus aureus M0892, a genome-scale metabolic model of Staphylococcus aureus M0892, version 2.01: 11 reactions and 3 genes.

- ATP + Cobinamide + H+ <=> Adenosyl cobinamide + triphosphate(5-) in the cytosol. Cobinamide adenyltransferase (EC 2.5.1.17), no gene assigned.
- Adenosyl cobinamide + ATP => Adenosyl cobinamide phosphate + ADP + H+ in the cytosol. Adenosyl cobinamide kinase (EC 2.7.1.156), no gene assigned.
- Adenosyl cobinamide phosphate + GTP + H+ => Adenosine-GDP-cobinamide + Diphosphate in the cytosol. Adenosyl cobinamide phosphate guanyltransferase (EC 2.7.1.156), no gene assigned.
- Adenosine-GDP-cobinamide + N1-(alpha-D-ribosyl)-5,6-dimethylbenzimidazole => Adenosylcobalamin + GMP + H+ in the cytosol. Adenosylcobalamin 5-phosphate synthase (EC 3.1.3.73), no gene assigned.
- ATP + Cob(I)alamin + H+ <=> Adenosylcobalamin + triphosphate(5-) in the cytosol. cob(I)alamin adenosyltransferase (EC 2.5.1.17), no gene assigned.
- 2 S-Adenosyl-L-methionine + Coproporphyrinogen III => 2 CO2 + 2 5-Deoxyadenosine + 2 L-methionine + Protoporphyrinogen IX in the cytosol. Oxygen Independent coproporphyrinogen-III oxidase (EC 1.3.99.22), no gene assigned.
- N1-(5-Phospho-alpha-D-ribosyl)-5,6-dimethylbenzimidazole + H2O => phosphate + N1-(alpha-D-ribosyl)-5,6-dimethylbenzimidazole in the cytosol. alpha-ribazole 5-phosphate phosphatase (EC 3.1.3.-), no gene assigned.
- S-Adenosyl-L-methionine + Uroporphyrinogen III <=> S-Adenosyl-L-homocysteine + H+ + Precorrin 1 in the cytosol. S adenosyl L methionine uroporphyrinogen III C methyltransferase, encoded by B468_RS15845.
- S-Adenosyl-L-methionine + Precorrin 1 <=> S-Adenosyl-L-homocysteine + dihydrosirohydrochlorin in the cytosol. S adenosyl L methionine precorrin 1 C methyltransferase, encoded by B468_RS15845.
- dihydrosirohydrochlorin + NAD+ => H+ + NADH + sirohydrochlorin in the cytosol. sirohydrochlorin dehydrogenase (NAD) (EC 1.3.1.76, 2.1.1.107), encoded by 1213732.3.2347_2.peg or 1213732.3.2564_1.peg.
- Fe2+ + sirohydrochlorin => 3 H+ + Siroheme in the cytosol. sirohydrochlorin ferrochelatase (EC 2.1.1.107, 1.3.1.76, 4.99.1.4), no gene assigned.

Subsystem: Vitamin B12 metabolism